Path2Models BMID000000142344: Carotenoid biosynthesis
Organism: Solibacillus silvestris (strain StLB046)
8 reactions and 4 genes.
The model assigns no subsystems; reactions are grouped by the KEGG pathway of their KEGG reaction, so a group may be only a fragment of its pathway. Arrows are two-way because the pipeline did not curate directions.

1. 4,4'-diaponeurosporenoate glucosyltransferase (MNXR17446_i), EC 2.4.1.-
   4,4'-diaponeurosporenoate <-> glucosyl-4,4'-diaponeurosporenoate  (intracellular)
   Genes: SSIL_3758

2. farnesyl-diphosphate:farnesyl-diphosphate farnesyltransferase (MNXR59177_i), EC 2.5.1.-, 2.5.1.103, 2.5.1.21, 2.5.1.96
   2 Farnesyl diphosphate <-> diphosphate(3-) + presqualene diphosphate  (intracellular)
   Genes: SSIL_2638

3. 4,4'-diaponeurosporene,AH2:oxygen 4-oxidoreductase (MNXR60469_i), EC 1.14.99.44
   4 H2O + 4,4'-diaponeurosporenoate + 3 an oxidized electron acceptor <-> all-trans-4,4'-diaponeurosporene + 3 AH2 + 3 dioxygen  (intracellular)
   Genes: SSIL_3759

4. 15-cis-phytoene:acceptor oxidoreductase (MNXR61213_i), EC 1.3.99.-, 1.3.99.28, 1.3.99.29, 1.3.99.30, 1.3.99.31
   15-cis-phytoene + an oxidized electron acceptor <-> all-trans-phytofluene + AH2  (intracellular)
   Genes: SSIL_2899

5. 15-cis-phytoene:acceptor oxidoreductase (MNXR59715_i), EC 1.3.5.5, 1.3.99.-, 1.3.99.28, 1.3.99.29, 1.3.99.30, 1.3.99.31
   all-trans-zeta-carotene + AH2 <-> all-trans-phytofluene + an oxidized electron acceptor  (intracellular)
   Genes: SSIL_2899

6. Neurosporene, hydrogen-donor:oxygen oxidoreductase (MNXR59719_i), EC 1.3.5.6, 1.3.99.26, 1.3.99.30, 1.3.99.31
   2 H2O + lycopene + an oxidized electron acceptor <-> AH2 + dioxygen + neurosporene  (intracellular)
   Genes: SSIL_2899

7. zeta-Carotene, hydrogen-donor:oxygen oxidoreductase (MNXR59717_i), EC 1.3.5.6, 1.3.99.26, 1.3.99.28, 1.3.99.30, 1.3.99.31
   2 H2O + an oxidized electron acceptor + neurosporene <-> all-trans-zeta-carotene + AH2 + dioxygen  (intracellular)
   Genes: SSIL_2899

8. 4,4'-diapolycopene,AH2:oxygen oxidoreductase (4,4'-hydroxylating) (MNXR61208_i), EC 1.14.99.44
   6 H2O + 4,4'-diapolycopenedial + 4 an oxidized electron acceptor <-> all-trans-4,4'-diapolycopene + 4 AH2 + 4 dioxygen  (intracellular)
   Genes: SSIL_3759

Genes: SSIL_3759, SSIL_3758, SSIL_2899, SSIL_2638